One subsystem of BiGGr 562_28696, a genome-scale metabolic model of Escherichia coli (genome 562.28696): 9 reactions and 34 genes.
The model file names no subsystems; reactions are grouped by the subsystem or pathway that their identifiers have in BiGG, VMH, KEGG or MetaCyc, so a group may be only a fragment of its pathway.

reaction | equation | compartment | EC | gene rule | PMID
acetate kinase | acetate + ATP(4-) <-> acetyl phosphate(2-) + ADP(3-) | cytosol | 2.7.2.1, 2.7.2.15 | KGIMLKEO_01265 or KGIMLKEO_00293 or KGIMLKEO_02140 | -
phosphotransacetylase | acetyl-CoA(4-) + phosphate <-> acetyl phosphate(2-) + coenzyme A(4-) | cytosol | 2.3.1.8 | KGIMLKEO_01266 or KGIMLKEO_01450 | -
acetaldehyde dehydrogenase (acetylating) | acetaldehyde + coenzyme A(4-) + NAD(1-) <-> acetyl-CoA(4-) + hydron + NADH(2-) | cytosol | 1.2.1.10 | KGIMLKEO_03896 or KGIMLKEO_04859 | -
alcohol dehydrogenase (ethanol) | ethanol + NAD(1-) <-> acetaldehyde + hydron + NADH(2-) | cytosol | 1.1.1.1, 1.1.1.71 | KGIMLKEO_04859 or KGIMLKEO_00742 | -
oxaloacetate decarboxylase | hydron + oxaloacetate(2-) -> CO2 + pyruvate | cytosol | 1.1.1.38, 1.1.1.40, 4.1.1.3 | KGIMLKEO_00292 | -
pyruvate formate lyase | coenzyme A(4-) + pyruvate -> acetyl-CoA(4-) + formate | cytosol | 2.3.1.54 | (KGIMLKEO_04509 and KGIMLKEO_04510) or (KGIMLKEO_04509 and KGIMLKEO_02139) or (KGIMLKEO_03084 and KGIMLKEO_03085) or (KGIMLKEO_04509 and KGIMLKEO_04510 and KGIMLKEO_01578) | -
Formate-hydrogen lyase | formate + hydron -> CO2 + dihydrogen | cytosol | - | (KGIMLKEO_03229 and KGIMLKEO_01485 and KGIMLKEO_01483 and KGIMLKEO_01481 and KGIMLKEO_01478 and KGIMLKEO_01479 and KGIMLKEO_01482 and KGIMLKEO_01486 and KGIMLKEO_01484 and KGIMLKEO_01480 and KGIMLKEO_01477) or (KGIMLKEO_03229 and KGIMLKEO_01710 and KGIMLKEO_01711 and KGIMLKEO_01712 and KGIMLKEO_01708 and KGIMLKEO_01709 and KGIMLKEO_01707) | - Closed in the default model.
D-lactate dehydrogenase | (R)-lactate + NAD(1-) <-> hydron + NADH(2-) + pyruvate | cytosol | 1.1.1.28 | KGIMLKEO_00651 | -
acetyl-CoA synthetase | acetate + ATP(4-) + coenzyme A(4-) -> acetyl-CoA(4-) + adenosine 5'-monophosphate(2-) + diphosphate(3-) | cytosol | 6.2.1.1 | KGIMLKEO_03218 | -

Subsystem: Pyruvate metabolism